Pathway: Metabolic pathways - Nitrogeniibacter mangrovi (part 5 of 7)
KEGG pathway azq01100
Organism: Nitrogeniibacter mangrovi (Prokaryotes > Bacteria > Betaproteobacteria > Nitrogeniibacter)
Projected from a reference pathway through KEGG orthologs, so not all of it need apply to this organism.

[Guanine ribonucleotide degradation, GMP => Urate (module M00959, partly present)]
1) GMP <=> Guanosine. GMP + H2O <=> Guanosine + Orthophosphate (R01227, EC 3.1.3.5). Catalysed by 5'-nucleotidase: G3580_00630; 5'/3'-nucleotidase: surE.
2) Guanosine <=> Guanine. Guanosine + Orthophosphate <=> Guanine + alpha-D-Ribose 1-phosphate (R02147, EC 2.4.2.1). Catalysed by purine-nucleoside/S-methyl-5'-thioadenosine phosphorylase / adenosine deaminase: pgeF; purine/pyrimidine-nucleoside phosphorylase: G3580_11645.
3) Guanine <=> Xanthine. Reaction R01676. No gene is listed for this step.
4) Xanthine <=> Urate. Reaction R02103 or R02107. No gene is listed for this step.

[GDP-DDmanHep biosynthesis, sedoheptulose-7P => GDP-DDmanHep (module M01028, partly present)]
1) Sedoheptulose 7-phosphate <=> D-glycero-alpha-D-manno-Heptose 7-phosphate (R09769, EC 5.3.1.28). Catalysed by D-sedoheptulose 7-phosphate isomerase: G3580_04810.
2) D-glycero-alpha-D-manno-Heptose 7-phosphate <=> D-glycero-alpha-D-manno-Heptose 1,7-bisphosphate. Reaction R09770. No gene is listed for this step.
3) D-glycero-alpha-D-manno-Heptose 1,7-bisphosphate <=> D-glycero-alpha-D-manno-Heptose 1-phosphate. D-glycero-alpha-D-manno-Heptose 1,7-bisphosphate + H2O <=> D-glycero-alpha-D-manno-Heptose 1-phosphate + Orthophosphate (R09771, EC 3.1.3.83). Catalysed by D-glycero-D-manno-heptose 1,7-bisphosphate phosphatase: gmhB.
4) D-glycero-alpha-D-manno-Heptose 1-phosphate <=> GDP-D-glycero-alpha-D-manno-heptose. Reaction R09772. No gene is listed for this step.

[UDP-GalNAcA biosynthesis, UDP-GlcNAc => UDP-GalNAcA (module M01036, partly present)]
1) UDP-N-acetyl-alpha-D-glucosamine <=> UDP-N-acetyl-2-amino-2-deoxy-D-glucuronate. UDP-N-acetyl-alpha-D-glucosamine + 2 NAD+ + H2O <=> UDP-N-acetyl-2-amino-2-deoxy-D-glucuronate + 2 NADH + 2 H+ (R00421, EC 1.1.1.136). Catalysed by UDP-N-acetyl-D-glucosamine/UDP-N-acetyl-D-galactosamine dehydrogenase: G3580_14595.
2) UDP-N-acetyl-2-amino-2-deoxy-D-glucuronate <=> UDP-N-acetyl-D-galactosaminuronic acid. Reaction R08706. No gene is listed for this step.
3) From the substrate of step 1: UDP-N-acetyl-alpha-D-glucosamine <=> UDP-N-acetyl-D-galactosamine. Reaction R00418. No gene is listed for this step.
4) UDP-N-acetyl-D-galactosamine <=> UDP-N-acetyl-D-galactosaminuronic acid. UDP-N-acetyl-D-galactosamine + 2 NAD+ + H2O <=> UDP-N-acetyl-D-galactosaminuronic acid + 2 NADH + 2 H+ (R06894, EC 1.1.1.-). Catalysed by UDP-N-acetyl-D-glucosamine/UDP-N-acetyl-D-galactosamine dehydrogenase: G3580_14595.

[Dimethylsulfoniopropionate (DMSP) degradation, demethylation pathway, DMSP => methanethiol (module M00990, partly present)]
1) S,S-Dimethyl-beta-propiothetin <=> 3-(Methylthio)propanoate. Reaction R10333. No gene is listed for this step.
2) 3-(Methylthio)propanoate <=> 3-(Methylthio)propanoyl-CoA. ATP + 3-(Methylthio)propanoate + CoA <=> AMP + Diphosphate + 3-(Methylthio)propanoyl-CoA (R10820, EC 6.2.1.44). Catalysed by 3-(methylthio)propionyl---CoA ligase: G3580_07555, G3580_08365.
3) 3-(Methylthio)propanoyl-CoA <=> 3-(Methylthio)acryloyl-CoA. 3-(Methylthio)propanoyl-CoA + Acceptor <=> 3-(Methylthio)acryloyl-CoA + Reduced acceptor (R11130, EC 1.3.99.41). Catalysed by 3-(methylsulfanyl)propanoyl-CoA dehydrogenase: G3580_07590.
4) 3-(Methylthio)acryloyl-CoA <=> Methanethiol + Acetaldehyde. Reaction R10936. No gene is listed for this step.

[UDP-QuiNAc biosynthesis, UDP-GlcNAc => UDP-QuiNAc (module M01009, partly present)]
1) UDP-N-acetyl-alpha-D-glucosamine <=> UDP-2-acetamido-4-dehydro-2,6-dideoxyglucose. Reaction R10266. No gene is listed for this step.
2) UDP-2-acetamido-4-dehydro-2,6-dideoxyglucose <=> UDP-2-acetamido-2,6-dideoxy-alpha-D-glucose. UDP-2-acetamido-4-dehydro-2,6-dideoxyglucose + NADPH + H+ <=> UDP-2-acetamido-2,6-dideoxy-alpha-D-glucose + NADP+ (R12556, EC 1.1.1.426). Catalysed by UDP-N-acetyl-alpha-D-quinovosamine dehydrogenase: G3580_04705. Alternatively: UDP-2-acetamido-4-dehydro-2,6-dideoxyglucose + NADH + H+ <=> UDP-2-acetamido-2,6-dideoxy-alpha-D-glucose + NAD+ (R12760, EC 1.1.1.426). Catalysed by UDP-N-acetyl-alpha-D-quinovosamine dehydrogenase: G3580_04705.

[Further reactions]
3-Oxopropanoate <=> 3-Hydroxypropanoate. 3-Hydroxypropanoate + NADP+ <=> 3-Oxopropanoate + NADPH + H+ (R09289, EC 1.1.1.-). Catalysed by 3-hydroxypropanoate dehydrogenase: G3580_19415.
3-Hydroxypropionyl-CoA <=> Propenoyl-CoA. 3-Hydroxypropionyl-CoA <=> Propenoyl-CoA + H2O (R03045, EC 4.2.1.17). Catalysed by enoyl-CoA hydratase: G3580_14945; 3-hydroxyacyl-CoA dehydrogenase / enoyl-CoA hydratase / 3-hydroxybutyryl-CoA epimerase: G3580_03215.
Propenoyl-CoA <=> Propanoyl-CoA. Propanoyl-CoA + NADP+ <=> Propenoyl-CoA + NADPH + H+ (R00919, EC 1.3.1.-). Catalysed by acrylyl-CoA reductase (NADPH): G3580_02505, G3580_14550.
3-Methylfumaryl-CoA <=> (3S)-Citramalyl-CoA. 3-Methylfumaryl-CoA + H2O <=> (3S)-Citramalyl-CoA (R09282, EC 4.2.1.153). Catalysed by 3-methylfumaryl-CoA hydratase: G3580_09945.
3-Oxo-OPC8-CoA <=> OPC6-CoA. OPC6-CoA + Acetyl-CoA <=> CoA + 3-Oxo-OPC8-CoA (R07891, EC 2.3.1.16). Catalysed by acetyl-CoA acyltransferase: G3580_03235.
3-Oxo-OPC6-CoA <=> OPC4-CoA. OPC4-CoA + Acetyl-CoA <=> CoA + 3-Oxo-OPC6-CoA (R07895, EC 2.3.1.16). Catalysed by acetyl-CoA acyltransferase: G3580_03235.
3-Oxo-OPC4-CoA <=> (+)-7-Isojasmonic acid CoA. (+)-7-Isojasmonic acid CoA + Acetyl-CoA <=> CoA + 3-Oxo-OPC4-CoA (R07899, EC 2.3.1.16). Catalysed by acetyl-CoA acyltransferase: G3580_03235.
2-Oxoglutarate + Acetyl-CoA <=> (R)-2-Hydroxybutane-1,2,4-tricarboxylate. Acetyl-CoA + H2O + 2-Oxoglutarate <=> (R)-2-Hydroxybutane-1,2,4-tricarboxylate + CoA (R00271, EC 2.3.3.14). Catalysed by homocitrate synthase NifV: nifV (G3580_19130).
Acetoacetyl-CoA <=> (R)-3-Hydroxybutanoyl-CoA. (R)-3-Hydroxybutanoyl-CoA + NADP+ <=> Acetoacetyl-CoA + NADPH + H+ (R01977, EC 1.1.1.36). Catalysed by acetoacetyl-CoA reductase: G3580_10730, phbB (G3580_10735).
(R)-3-Hydroxybutanoyl-CoA <=> Crotonoyl-CoA. (R)-3-Hydroxybutanoyl-CoA <=> Crotonoyl-CoA + H2O (R03027, EC 4.2.1.55). Catalysed by 3-hydroxybutyryl-CoA dehydratase: G3580_17155.
2-Oxoglutarate <=> L-Glutamate. L-Glutamate + NADP+ + H2O <=> 2-Oxoglutarate + Ammonia + NADPH + H+ (R00248, EC 1.4.1.13). Catalysed by glutamate synthase (NADPH) large chain: G3580_03565; glutamate synthase (NADPH) small chain: G3580_03570.
5'-Methylthioadenosine <=> S-Methyl-5-thio-D-ribose 1-phosphate. 5'-Methylthioadenosine + Orthophosphate <=> Adenine + S-Methyl-5-thio-D-ribose 1-phosphate (R01402, EC 2.4.2.28). Catalysed by purine-nucleoside/S-methyl-5'-thioadenosine phosphorylase / adenosine deaminase: pgeF.
S-Methyl-5-thio-D-ribose 1-phosphate <=> S-Methyl-5-thio-D-ribulose 1-phosphate (R04420, EC 5.3.1.23). Catalysed by methylthioribose-1-phosphate isomerase: mtnA (G3580_16005).
4-Methylthio-2-oxobutanoic acid <=> L-Methionine. 4-Methylthio-2-oxobutanoic acid + L-Glutamate <=> L-Methionine + 2-Oxoglutarate (R07396, EC 2.6.1.57). Catalysed by aromatic-amino-acid transaminase: G3580_08875.
Uroporphyrinogen III <=> Precorrin 2. 2 S-Adenosyl-L-methionine + Uroporphyrinogen III <=> 2 S-Adenosyl-L-homocysteine + Precorrin 2 (R03194, EC 2.1.1.107). Catalysed by uroporphyrin-III C-methyltransferase: cobA (G3580_02950); uroporphyrin-III C-methyltransferase: G3580_05475.
Sirohydrochlorin <=> Cobalt-sirohydrochlorin. Sirohydrochlorin + Cobalt ion <=> Cobalt-sirohydrochlorin + 2 H+ (R05807, EC 4.99.1.3). Catalysed by sirohydrochlorin cobaltochelatase: G3580_16190.
Cobyrinate <=> Cob(II)yrinate a,c diamide. Cobyrinate + 2 L-Glutamine + 2 ATP + 2 H2O <=> Cob(II)yrinate a,c diamide + 2 L-Glutamate + 2 ADP + 2 Orthophosphate (R05815, EC 6.3.5.11). Catalysed by cobyrinic acid a,c-diamide synthase: G3580_12225.
Geranylgeranyl diphosphate <=> Prephytoene diphosphate. 2 Geranylgeranyl diphosphate <=> Diphosphate + Prephytoene diphosphate (R02065, EC 2.5.1.32). Catalysed by 15-cis-phytoene synthase: hpnD (G3580_09180).
Prephytoene diphosphate <=> 15-cis-Phytoene. Prephytoene diphosphate <=> Diphosphate + 15-cis-Phytoene (R04218, EC 2.5.1.32). Catalysed by 15-cis-phytoene synthase: hpnD.
5-Oxopentanoate <=> Glutarate. 5-Oxopentanoate + NAD+ + H2O <=> Glutarate + NADH + H+ (R02401, EC 1.2.1.20). Catalysed by succinate-semialdehyde dehydrogenase / glutarate-semialdehyde dehydrogenase: gabD (G3580_09140).
Hydrogenobyrinate <=> Hydrogenobyrinate a,c diamide. Hydrogenobyrinate + 2 L-Glutamine + 2 ATP + 2 H2O <=> Hydrogenobyrinate a,c diamide + 2 Orthophosphate + 2 L-Glutamate + 2 ADP (R05224, EC 6.3.5.9). Catalysed by cobyrinic acid a,c-diamide synthase: G3580_12225.
D-Ribulose 1,5-bisphosphate <=> 2-Phosphoglycolate + 3-Phospho-D-glycerate. D-Ribulose 1,5-bisphosphate + Oxygen <=> 3-Phospho-D-glycerate + 2-Phosphoglycolate (R03140, EC 4.1.1.39). Catalysed by ribulose-bisphosphate carboxylase large chain: G3580_06245; ribulose-bisphosphate carboxylase small chain: G3580_06240.
2-Phosphoglycolate <=> Glycolate. 2-Phosphoglycolate + H2O <=> Glycolate + Orthophosphate (R01334, EC 3.1.3.18). Catalysed by phosphoglycolate phosphatase: G3580_04995, G3580_08900.
Glycolate + Oxygen <=> Glyoxylate + Hydrogen peroxide (R00475, EC 1.1.3.15). Catalysed by glycolate dehydrogenase FAD-linked subunit: G3580_14465; glycolate dehydrogenase FAD-binding subunit: glcE (G3580_14460); glycolate dehydrogenase iron-sulfur subunit: glcF (G3580_14455).
Uridine <=> alpha-D-Ribose 1-phosphate. Uridine + Orthophosphate <=> Uracil + alpha-D-Ribose 1-phosphate (R01876, EC 2.4.2.2). Catalysed by purine/pyrimidine-nucleoside phosphorylase: G3580_11645.
D-Ribulose 1-phosphate <=> Glycerone phosphate. D-Ribulose 1-phosphate <=> Glycerone phosphate + Glycolaldehyde (R12696, EC 4.1.2.17). Catalysed by L-fuculose-phosphate aldolase: G3580_16010.
1,4-Dihydroxy-2-naphthoate + all-trans-Polyprenyl diphosphate <=> Demethylmenaquinol. all-trans-Polyprenyl diphosphate + 1,4-Dihydroxy-2-naphthoate <=> Demethylmenaquinol + Diphosphate + CO2 (R10757, EC 2.5.1.74). Catalysed by 1,4-dihydroxy-2-naphthoate polyprenyltransferase: G3580_02690.
Demethylmenaquinol <=> Menaquinol. Demethylmenaquinol + S-Adenosyl-L-methionine <=> Menaquinol + S-Adenosyl-L-homocysteine (R09736, EC 2.1.1.163). Catalysed by demethylmenaquinone methyltransferase / 2-methoxy-6-polyprenyl-1,4-benzoquinol methylase: ubiE.
trans-Cinnamate <=> cis-3-(3-Carboxyethenyl)-3,5-cyclohexadiene-1,2-diol. trans-Cinnamate + Oxygen + NADH + H+ <=> cis-3-(3-Carboxyethenyl)-3,5-cyclohexadiene-1,2-diol + NAD+ (R06783, EC 1.14.12.19). Catalysed by 3-phenylpropionate/trans-cinnamate dioxygenase ferredoxin component: G3580_00120.
2-(1,2-Epoxy-1,2-dihydrophenyl)acetyl-CoA <=> 2-Oxepin-2(3H)-ylideneacetyl-CoA (R09837, EC 5.3.3.18). Catalysed by 2-(1,2-epoxy-1,2-dihydrophenyl)acetyl-CoA isomerase: G3580_03260.
3-Oxo-5,6-dehydrosuberyl-CoA <=> 5-Carboxy-2-pentenoyl-CoA. 3-Oxo-5,6-dehydrosuberyl-CoA + CoA <=> 5-Carboxy-2-pentenoyl-CoA + Acetyl-CoA (R09839, EC 2.3.1.223). Catalysed by 2-(1,2-epoxy-1,2-dihydrophenyl)acetyl-CoA isomerase: G3580_03260.
5-Carboxy-2-pentenoyl-CoA <=> (3S)-3-Hydroxyadipyl-CoA. 5-Carboxy-2-pentenoyl-CoA + H2O <=> (3S)-3-Hydroxyadipyl-CoA (R06942, EC 4.2.1.17). Catalysed by enoyl-CoA hydratase: G3580_14945; 3-hydroxyacyl-CoA dehydrogenase / enoyl-CoA hydratase / 3-hydroxybutyryl-CoA epimerase: G3580_03215.
(3S)-3-Hydroxyadipyl-CoA <=> 3-Oxoadipyl-CoA. (3S)-3-Hydroxyadipyl-CoA + NAD+ <=> 3-Oxoadipyl-CoA + NADH + H+ (R06941, EC 1.1.1.157, 1.1.1.35). Catalysed by 3-hydroxybutyryl-CoA dehydrogenase: G3580_08765; 3-hydroxyacyl-CoA dehydrogenase / enoyl-CoA hydratase / 3-hydroxybutyryl-CoA epimerase: G3580_03215.
3-Oxoadipyl-CoA <=> Succinyl-CoA. Succinyl-CoA + Acetyl-CoA <=> CoA + 3-Oxoadipyl-CoA (R00829, EC 2.3.1.16). Catalysed by acetyl-CoA acyltransferase: G3580_03235.
Coproporphyrin III <=> Fe-coproporphyrin III. Fe-coproporphyrin III + 2 H+ <=> Coproporphyrin III + Fe2+ (R11329, EC 4.99.1.9). Catalysed by protoporphyrin/coproporphyrin ferrochelatase: G3580_11265.
Pyruvate <=> L-Alanine. L-Alanine + 2-Oxoglutarate <=> Pyruvate + L-Glutamate (R00258, EC 2.6.1.2). Catalysed by alanine-synthesizing transaminase: G3580_11005.
Anthraniloyl-CoA <=> 2-Methylquinolin-4-ol. Anthraniloyl-CoA + 2 Malonyl-CoA <=> 2-Methylquinolin-4-ol + 3 CO2 + 3 CoA (R12049, EC 2.3.1.-). Catalysed by acyl carrier protein: G3580_01835, G3580_01845, acpP (G3580_08950).
Indoleglycerol phosphate <=> Indole. Indoleglycerol phosphate <=> Indole + D-Glyceraldehyde 3-phosphate (R02340, EC 4.2.1.20). Catalysed by tryptophan synthase alpha chain: G3580_11375; tryptophan synthase beta chain: trpB.
Nitrogen <=> Ammonia. 16 ATP + Nitrogen + 8 Reduced ferredoxin + 8 H+ + 16 H2O <=> 16 Orthophosphate + 16 ADP + 8 Oxidized ferredoxin + 2 Ammonia + Hydrogen (R05185, EC 1.18.6.1). Catalysed by nitrogenase molybdenum-iron protein alpha chain: nifD (G3580_19065); nitrogenase iron protein NifH: nifH (G3580_19060); nitrogenase molybdenum-iron protein beta chain: nifK (G3580_19070).
Acetate <=> Acetyl-CoA. ATP + Acetate + CoA <=> AMP + Diphosphate + Acetyl-CoA (R00235, EC 6.2.1.1). Catalysed by acetyl-CoA synthetase: G3580_00130, G3580_12825, G3580_13600, acs (G3580_15480).
2-Aminomuconate semialdehyde <=> 2-Aminomuconate. 2-Aminomuconate semialdehyde + NAD+ + H2O <=> 2-Aminomuconate + H+ + NADH (R03889, EC 1.2.1.32). Catalysed by aminomuconate-semialdehyde/2-hydroxymuconate-6-semialdehyde dehydrogenase: G3580_00530, G3580_08260.
CO2 <=> CO. CO + H2O + 2 Oxidized ferredoxin <=> CO2 + 2 Reduced ferredoxin + 2 H+ (R07157, EC 1.2.7.4). Catalysed by anaerobic carbon-monoxide dehydrogenase iron sulfur subunit: G3580_13880.
5,10-Methylenetetrahydrofolate <=> 5-Methyltetrahydrofolate. 5-Methyltetrahydrofolate + NAD+ <=> 5,10-Methylenetetrahydrofolate + NADH + H+ (R07168, EC 1.5.1.54). Catalysed by methylenetetrahydrofolate reductase (NADH): metF (G3580_17880).
Thiamin monophosphate <=> Thiamine. Thiamin monophosphate + H2O <=> Thiamine + Orthophosphate (R02135, EC 3.1.3.100). Catalysed by ribosome biogenesis GTPase / thiamine phosphate phosphatase: rsgA (G3580_11610).
2-trans,6-trans-Farnesal <=> Farnesoic acid. 2-trans,6-trans-Farnesal + NAD+ + H2O <=> Farnesoic acid + NADH + H+ (R08146, EC 1.2.1.3). Catalysed by aldehyde dehydrogenase (NAD+): G3580_12775.
L-Threonine <=> 2-Oxobutanoate. L-Threonine <=> 2-Oxobutanoate + Ammonia (R00996, EC 4.3.1.19). Catalysed by threonine dehydratase: ilvA, G3580_15070.
7,8-Dihydroneopterin 3'-triphosphate <=> 6-Pyruvoyltetrahydropterin. 7,8-Dihydroneopterin 3'-triphosphate <=> 6-Pyruvoyltetrahydropterin + Triphosphate (R04286, EC 4.2.3.12). Catalysed by 6-pyruvoyltetrahydropterin/6-carboxytetrahydropterin synthase: queD.
[5-(Aminomethyl)furan-3-yl]methyl phosphate <=> [5-(Aminomethyl)furan-3-yl]methyl diphosphate. [5-(Aminomethyl)furan-3-yl]methyl phosphate + ATP <=> [5-(Aminomethyl)furan-3-yl]methyl diphosphate + ADP (R11039, EC 2.7.4.31). Catalysed by 5-(aminomethyl)-3-furanmethanol phosphate kinase: G3580_02745.
(2R)-3-Sulfolactate <=> 3-Sulfopyruvate. (2R)-3-Sulfolactate + NAD+ <=> 3-Sulfopyruvate + NADH + H+ (R07136, EC 1.1.1.37). Catalysed by malate dehydrogenase: G3580_08775.
D-Glyceraldehyde <=> D-Glycerate. D-Glyceraldehyde + H2O + Oxidized ferredoxin <=> D-Glycerate + H+ + Reduced ferredoxin (R08571, EC 1.2.7.5). Catalysed by aldehyde:ferredoxin oxidoreductase: G3580_13875.
Propanoyl-CoA <=> Propenoyl-CoA. Electron-transferring flavoprotein + Propanoyl-CoA <=> Reduced electron-transferring flavoprotein + Propenoyl-CoA (R04432, EC 1.3.8.1). Catalysed by butyryl-CoA dehydrogenase: G3580_02275.
3-Oxopropanoate <=> Acetyl-CoA. 3-Oxopropanoate + CoA + NAD+ <=> Acetyl-CoA + CO2 + NADH + H+ (R00705, EC 1.2.1.18, 1.2.1.27). Catalysed by malonate-semialdehyde dehydrogenase (acetylating) / methylmalonate-semialdehyde dehydrogenase: G3580_02415, G3580_06715.
3-Oxopropanoate <=> Acetyl-CoA. 3-Oxopropanoate + CoA + NADP+ <=> Acetyl-CoA + CO2 + NADPH + H+ (R00706, EC 1.2.1.18). Catalysed by malonate-semialdehyde dehydrogenase (acetylating) / methylmalonate-semialdehyde dehydrogenase: G3580_02415, G3580_06715.
O-Phospho-L-homoserine <=> L-Threonine. O-Phospho-L-homoserine + H2O <=> L-Threonine + Orthophosphate (R01466, EC 4.2.3.1). Catalysed by threonine synthase: G3580_10995.
3-Aminopropanal <=> beta-Alanine. 3-Aminopropanal + NAD+ + H2O <=> beta-Alanine + NADH + H+ (R00904, EC 1.2.1.3). Catalysed by aldehyde dehydrogenase (NAD+): G3580_12775.
8-Amino-7-(carboxyamino)nonanoate <=> Dethiobiotin. 8-Amino-7-(carboxyamino)nonanoate + ATP <=> Dethiobiotin + ADP + Orthophosphate (R12934, EC 6.3.3.3). Catalysed by dethiobiotin synthetase: bioD.
L-Histidine <=> Hercynine. L-Histidine + 3 S-Adenosyl-L-methionine + H+ <=> Hercynine + 3 S-Adenosyl-L-homocysteine (R01169, EC 2.1.1.44). Catalysed by L-histidine Nalpha-methyltransferase: egtD (G3580_14195).
1D-myo-Inositol 3-phosphate <=> myo-Inositol. 1D-myo-Inositol 3-phosphate + H2O <=> myo-Inositol + Orthophosphate (R01187, EC 3.1.3.25). Catalysed by myo-inositol-1(or 4)-monophosphatase: G3580_05665, G3580_10620.
N4-Acetylaminobutanal <=> 4-Acetamidobutanoate. N4-Acetylaminobutanal + NAD+ + H2O <=> 4-Acetamidobutanoate + NADH + H+ (R05050, EC 1.2.1.3). Catalysed by aldehyde dehydrogenase (NAD+): G3580_12775.
(S)-Malate <=> Pyruvate + CO2. (S)-Malate + NADP+ <=> Pyruvate + CO2 + NADPH + H+ (R00216, EC 1.1.1.40). Catalysed by malate dehydrogenase (oxaloacetate-decarboxylating)(NADP+): G3580_15655, G3580_15955.
UDP-alpha-D-galactose <=> UDP-glucose. UDP-glucose <=> UDP-alpha-D-galactose (R00291, EC 5.1.3.2). Catalysed by UDP-glucose 4-epimerase: G3580_04560, G3580_04605, G3580_04635, G3580_04655, galE (G3580_16255).
1-Acyl-sn-glycerol 3-phosphate <=> Phosphatidate. Phosphatidate + CoA <=> 1-Acyl-sn-glycerol 3-phosphate + Acyl-CoA (R02241, EC 2.3.1.51). Catalysed by 1-acyl-sn-glycerol-3-phosphate acyltransferase: G3580_04725, G3580_14955.
UDP-2-acetamido-2,6-dideoxy-beta-L-talose <=> UDP-N-acetyl-beta-L-fucosamine (R10676, EC 5.1.3.28). Catalysed by UDP-N-acetyl-L-fucosamine synthase: wecB (G3580_04700).
cis-4-Hydroxy-D-proline <=> 1-Pyrroline-4-hydroxy-2-carboxylate. cis-4-Hydroxy-D-proline + Acceptor <=> 1-Pyrroline-4-hydroxy-2-carboxylate + Reduced acceptor (R11428, EC 1.5.99.-). Catalysed by D-hydroxyproline dehydrogenase subunit gamma: G3580_17650.
2,5-Dioxopentanoate <=> 2-Oxoglutarate. 2,5-Dioxopentanoate + NADP+ + H2O <=> 2-Oxoglutarate + NADPH + H+ (R00264, EC 1.2.1.3). Catalysed by aldehyde dehydrogenase (NAD+): G3580_12775.
(S)-1-Pyrroline-5-carboxylate <=> L-Proline. L-Proline + NAD+ <=> (S)-1-Pyrroline-5-carboxylate + NADH + H+ (R01248, EC 1.5.1.2). Catalysed by pyrroline-5-carboxylate reductase: G3580_04090.
Prephenate <=> 3-(4-Hydroxyphenyl)pyruvate. Prephenate + NAD+ <=> 3-(4-Hydroxyphenyl)pyruvate + CO2 + NADH + H+ (R01728, EC 1.3.1.12). Catalysed by prephenate dehydrogenase: G3580_06845.
Succinate semialdehyde <=> Succinate. Succinate semialdehyde + NAD+ + H2O <=> Succinate + NADH + H+ (R00713, EC 1.2.1.16). Catalysed by succinate-semialdehyde dehydrogenase / glutarate-semialdehyde dehydrogenase: gabD.
Succinate semialdehyde <=> Succinate. Succinate semialdehyde + NADP+ + H2O <=> Succinate + NADPH + H+ (R00714, EC 1.2.1.16, 1.2.1.79). Catalysed by succinate-semialdehyde dehydrogenase / glutarate-semialdehyde dehydrogenase: gabD.
Prephenate <=> L-Arogenate. Oxaloacetate + L-Arogenate <=> L-Aspartate + Prephenate (R01731, EC 2.6.1.57). Catalysed by aromatic-amino-acid transaminase: G3580_08875.
Siroheme <=> 12,18-Didecarboxysiroheme. Siroheme <=> 12,18-Didecarboxysiroheme + 2 CO2 (R12000, EC 4.1.1.111). Catalysed by siroheme decarboxylase: G3580_16660, G3580_16665, G3580_16670.
L-Arogenate <=> L-Phenylalanine. L-Arogenate <=> L-Phenylalanine + H2O + CO2 (R00691, EC 4.2.1.51). Catalysed by chorismate mutase / prephenate dehydratase: pheA.
Nitrate <=> Nitrite. Nitrate + Hydroquinone <=> Nitrite + Quinone + H2O (R09497, EC 1.7.5.1). Catalysed by nitrate reductase / nitrite oxidoreductase, alpha subunit: G3580_17450; nitrate reductase / nitrite oxidoreductase, beta subunit: narH; nitrate reductase gamma subunit: narI.
Methanol <=> Formaldehyde. Methanol + 2 Ferricytochrome cL <=> Formaldehyde + 2 Ferrocytochrome cL + 2 H+ (R01146, EC 1.1.2.10). Catalysed by lanthanide-dependent methanol dehydrogenase: G3580_02750.
D-Glucose 1-phosphate <=> D-Glucose 6-phosphate (R08639, EC 5.4.2.2). Catalysed by phosphomannomutase / phosphoglucomutase: G3580_12220.
UDP-N-acetyl-alpha-D-glucosamine <=> UDP-N-acetyl-D-mannosamine (R00420, EC 5.1.3.14). Catalysed by UDP-N-acetylglucosamine 2-epimerase (non-hydrolysing): wecB (G3580_13460).
Hexadecanoic acid <=> Palmitoyl-CoA. ATP + Hexadecanoic acid + CoA <=> AMP + Palmitoyl-CoA + Diphosphate (R01280, EC 6.2.1.3). Catalysed by long-chain-fatty-acid---CoA ligase: G3580_00600, G3580_11455, G3580_16605.
Ubiquinone + NADH + H+ => Ubiquinol + NAD+. Ubiquinone + NADH + H+ + 4 H+ <=> Ubiquinol + NAD+ + 4 H+ (R11945, EC 7.1.1.2). Catalysed by NADH-quinone oxidoreductase subunit A: ndhC (G3580_08600); NADH-quinone oxidoreductase subunit B: G3580_08605; NADH-quinone oxidoreductase subunit C: G3580_08610; NADH-quinone oxidoreductase subunit D: G3580_08615; NADH-quinone oxidoreductase subunit E: nuoE (G3580_08620); NADH-quinone oxidoreductase subunit F: nuoF (G3580_08625); NADH-quinone oxidoreductase subunit G: G3580_08630; NADH-quinone oxidoreductase subunit H: nuoH (G3580_08635); NADH-quinone oxidoreductase subunit I: nuoI (G3580_08640); NADH-quinone oxidoreductase subunit J: G3580_08645; NADH-quinone oxidoreductase subunit K: nuoK (G3580_08650); NADH-quinone oxidoreductase subunit L: nuoL (G3580_08655); NADH-quinone oxidoreductase subunit M: G3580_08660; NADH-quinone oxidoreductase subunit N: nuoN (G3580_08665).
D-Ribose 5-phosphate <=> 5-Phospho-alpha-D-ribose 1-diphosphate. ATP + D-Ribose 5-phosphate <=> AMP + 5-Phospho-alpha-D-ribose 1-diphosphate (R01049, EC 2.7.6.1). Catalysed by ribose-phosphate pyrophosphokinase: G3580_15370, prs (G3580_16805), G3580_19165.
Thiosulfate <=> Sulfate. Thiosulfate + 5 H2O + 8 Ferricytochrome c <=> 2 Sulfate + 8 Ferrocytochrome c + 10 H+ (R10151). Catalysed by L-cysteine S-thiosulfotransferase: soxA (G3580_13940); L-cysteine S-thiosulfotransferase: soxX (G3580_13935); S-sulfosulfanyl-L-cysteine sulfohydrolase: soxB (G3580_13930); sulfane dehydrogenase subunit SoxC: soxC (G3580_13960); sulfur-oxidizing protein SoxY: G3580_07125, G3580_07420, soxY (G3580_13950); sulfur-oxidizing protein SoxZ: soxZ (G3580_13945); S-disulfanyl-L-cysteine oxidoreductase SoxD: G3580_13955.
Hydrogen sulfide <=> Sulfur. Hydrogen sulfide + 2 Ferricytochrome c <=> Sulfur + 2 Ferrocytochrome c + 2 H+ (R09499, EC 1.8.2.3). Catalysed by sulfide dehydrogenase [flavocytochrome c] flavoprotein chain: G3580_13975; cytochrome subunit of sulfide dehydrogenase: G3580_13970.
2-Oxoadipate <=> Glutaryl-CoA. 2-Oxoadipate + CoA + NAD+ <=> Glutaryl-CoA + CO2 + NADH + H+ (R01933, EC 1.2.1.-). Catalysed by dihydrolipoyl dehydrogenase: lpdA; 2-oxoglutarate dehydrogenase E2 component (dihydrolipoamide succinyltransferase): odhB.
Malonyl-[acyl-carrier protein] + Hexadecanoyl-[acp] <=> 3-Oxostearoyl-[acp]. Hexadecanoyl-[acp] + Malonyl-[acyl-carrier protein] <=> 3-Oxostearoyl-[acp] + Acyl-carrier protein + CO2 (R07762, EC 2.3.1.179, 2.3.1.41). Catalysed by 3-oxoacyl-[acyl-carrier-protein] synthase I: G3580_01790; 3-oxoacyl-[acyl-carrier-protein] synthase II: fabF.
3-Oxostearoyl-[acp] <=> (3R)-3-Hydroxyoctadecanoyl-[acyl-carrier protein]. 3-Oxostearoyl-[acp] + NADPH + H+ <=> (3R)-3-Hydroxyoctadecanoyl-[acyl-carrier protein] + NADP+ (R07763, EC 1.1.1.100). Catalysed by 3-oxoacyl-[acyl-carrier protein] reductase: fabG, G3580_04535.
(3R)-3-Hydroxyoctadecanoyl-[acyl-carrier protein] <=> (2E)-Octadecenoyl-[acp]. (3R)-3-Hydroxyoctadecanoyl-[acyl-carrier protein] <=> (2E)-Octadecenoyl-[acp] + H2O (R07764, EC 2.3.1.-, 4.2.1.-). Catalysed by 3-hydroxyacyl-[acyl-carrier-protein] dehydratase: fabZ.
(2E)-Octadecenoyl-[acp] <=> Octadecanoyl-[acyl-carrier protein]. (2E)-Octadecenoyl-[acp] + NADH + H+ <=> Octadecanoyl-[acyl-carrier protein] + NAD+ (R07765, EC 1.3.1.9). Catalysed by enoyl-[acyl-carrier protein] reductase I: G3580_09255, fabI.
Retinol <=> Retinal. Retinol + NAD+ <=> Retinal + NADH + H+ (R02124, EC 1.1.1.1). Catalysed by S-(hydroxymethyl)glutathione dehydrogenase / alcohol dehydrogenase: G3580_19630; alcohol dehydrogenase, propanol-preferring: G3580_07840.
CoA <=> Acyl-carrier protein. CoA + Apo-[acyl-carrier protein] <=> Adenosine 3',5'-bisphosphate + Acyl-carrier protein (R01625, EC 2.7.8.7). Catalysed by holo-[acyl-carrier protein] synthase: G3580_09035.
Acyl-carrier protein <=> Pantetheine 4'-phosphate. Acyl-carrier protein + H2O <=> Pantetheine 4'-phosphate + Apo-[acyl-carrier protein] (R01623, EC 3.1.4.14). Catalysed by acyl carrier protein phosphodiesterase: G3580_02520.
Acetyl-CoA <=> Malonyl-CoA. Malonyl-CoA <=> Acetyl-CoA + CO2 (R00233, EC 4.1.1.9). Catalysed by malonyl-CoA decarboxylase: G3580_03855.
Acetoacetyl-CoA <=> Acetoacetate. Succinyl-CoA + Acetoacetate <=> Succinate + Acetoacetyl-CoA (R00410, EC 2.8.3.5). Catalysed by 3-oxoacid CoA-transferase subunit A: G3580_01370; 3-oxoacid CoA-transferase subunit B: G3580_01365.
Acetoacetyl-CoA <=> Acetoacetate. ATP + Acetoacetate + CoA <=> AMP + Diphosphate + Acetoacetyl-CoA (R01357, EC 6.2.1.16). Catalysed by acetoacetyl-CoA synthetase: G3580_09620.
Acetoacetyl-CoA <=> (S)-3-Hydroxybutanoyl-CoA. (S)-3-Hydroxybutanoyl-CoA + NADP+ <=> Acetoacetyl-CoA + NADPH + H+ (R01976, EC 1.1.1.157). Catalysed by 3-hydroxybutyryl-CoA dehydrogenase: G3580_08765.
(S)-3-Hydroxybutanoyl-CoA <=> (R)-3-Hydroxybutanoyl-CoA (R03276, EC 5.1.2.3). Catalysed by 3-hydroxyacyl-CoA dehydrogenase / enoyl-CoA hydratase / 3-hydroxybutyryl-CoA epimerase: G3580_03215.
(R)-3-Hydroxybutanoyl-CoA <=> Poly-beta-hydroxybutyrate. n (R)-3-Hydroxybutanoyl-CoA <=> Poly-beta-hydroxybutyrate + n CoA (R04254, EC 2.3.1.304). Catalysed by poly[(R)-3-hydroxyalkanoate] polymerase subunit PhaC: phaC (G3580_02240), G3580_05845, phaC (G3580_10740).
Poly-beta-hydroxybutyrate <=> (R)-3-((R)-3-Hydroxybutanoyloxy)butanoate. Poly-beta-hydroxybutyrate + H2O <=> Poly[(R)-3-hydroxybutanoate]x + (R)-3-((R)-3-Hydroxybutanoyloxy)butanoate (R05118, EC 3.1.1.75). Catalysed by poly(3-hydroxybutyrate) depolymerase: phaZ (G3580_08560).
(R)-3-((R)-3-Hydroxybutanoyloxy)butanoate <=> (R)-3-Hydroxybutanoate. (R)-3-((R)-3-Hydroxybutanoyloxy)butanoate + H2O <=> 2 (R)-3-Hydroxybutanoate (R00048, EC 3.1.1.22). Catalysed by hydroxybutyrate-dimer hydrolase: G3580_07875.
Propanoyl-CoA <=> Propanoyl phosphate. Propanoyl-CoA + Orthophosphate <=> Propanoyl phosphate + CoA (R00921, EC 2.3.1.8). Catalysed by phosphate acetyltransferase: G3580_03580.
Propanoyl-CoA <=> 2-Methylacetoacetyl-CoA. Propanoyl-CoA + Acetyl-CoA <=> CoA + 2-Methylacetoacetyl-CoA (R00927, EC 2.3.1.16). Catalysed by acetyl-CoA acyltransferase: G3580_03235.
2,5-Dichloro-4-oxohex-2-enedioate <=> 2,5-Dichloro-carboxymethylenebut-2-en-4-olide. 2,5-Dichloro-carboxymethylenebut-2-en-4-olide + H2O <=> 2,5-Dichloro-4-oxohex-2-enedioate (R06835, EC 3.1.1.45). Catalysed by carboxymethylenebutenolidase: G3580_02390.
L-Glutamate <=> L-Glutamine. L-Glutamine + H2O <=> L-Glutamate + Ammonia (R00256, EC 6.3.5.5). Catalysed by carbamoyl-phosphate synthase large subunit: G3580_04575, carB; carbamoyl-phosphate synthase small subunit: carA.
L-Glutamate <=> D-Glutamate (R00260, EC 5.1.1.3). Catalysed by glutamate racemase: G3580_14175.
2-Oxoglutarate <=> L-Glutamate. 2 L-Glutamate + NADP+ <=> L-Glutamine + 2-Oxoglutarate + NADPH + H+ (R00114, EC 1.4.1.13). Catalysed by glutamate synthase (NADPH) large chain: G3580_03565; glutamate synthase (NADPH) small chain: G3580_03570.
L-Glutamate <=> (S)-1-Pyrroline-5-carboxylate. (S)-1-Pyrroline-5-carboxylate + NAD+ + 2 H2O <=> L-Glutamate + NADH + H+ (R00707, EC 1.2.1.88). Catalysed by RHH-type transcriptional regulator, proline utilization regulon repressor / proline dehydrogenase / delta 1-pyrroline-5-carboxylate dehydrogenase: putA.
2-Oxoglutarate <=> L-Glutamate. L-Glutamate + NAD+ + H2O <=> 2-Oxoglutarate + Ammonia + NADH + H+ (R00243, EC 1.4.1.2). Catalysed by glutamate dehydrogenase: G3580_05050.
2-Hydroxy-3-oxopropanoate <=> 2-Dehydro-3-deoxy-D-glucarate. 2-Hydroxy-3-oxopropanoate + Pyruvate <=> 2-Dehydro-3-deoxy-D-glucarate (R03277, EC 4.1.2.20). Catalysed by 2-dehydro-3-deoxyglucarate aldolase: G3580_04620.
L-erythro-4-Hydroxyglutamate <=> L-1-Pyrroline-3-hydroxy-5-carboxylate. L-1-Pyrroline-3-hydroxy-5-carboxylate + NAD+ + 2 H2O <=> L-erythro-4-Hydroxyglutamate + NADH + H+ (R04444, EC 1.2.1.88). Catalysed by RHH-type transcriptional regulator, proline utilization regulon repressor / proline dehydrogenase / delta 1-pyrroline-5-carboxylate dehydrogenase: putA.
L-erythro-4-Hydroxyglutamate <=> L-1-Pyrroline-3-hydroxy-5-carboxylate. L-1-Pyrroline-3-hydroxy-5-carboxylate + NADP+ + 2 H2O <=> L-erythro-4-Hydroxyglutamate + NADPH + H+ (R04445, EC 1.2.1.88). Catalysed by RHH-type transcriptional regulator, proline utilization regulon repressor / proline dehydrogenase / delta 1-pyrroline-5-carboxylate dehydrogenase: putA.
L-erythro-4-Hydroxyglutamate <=> L-4-Hydroxyglutamate semialdehyde. L-erythro-4-Hydroxyglutamate + NADH + H+ <=> L-4-Hydroxyglutamate semialdehyde + NAD+ + H2O (R05051, EC 1.2.1.88). Catalysed by RHH-type transcriptional regulator, proline utilization regulon repressor / proline dehydrogenase / delta 1-pyrroline-5-carboxylate dehydrogenase: putA.
(4R)-4-Hydroxy-2-oxoglutarate <=> L-erythro-4-Hydroxyglutamate. D-Aspartate + (4R)-4-Hydroxy-2-oxoglutarate <=> Oxaloacetate + L-erythro-4-Hydroxyglutamate (R05053, EC 2.6.1.21). Catalysed by D-alanine transaminase: G3580_01245.
Glyoxylate <=> Glycolate. Glycolate + Acceptor <=> Glyoxylate + Reduced acceptor (R00476, EC 1.1.99.14). Catalysed by glycolate dehydrogenase FAD-linked subunit: G3580_14465; glycolate dehydrogenase FAD-binding subunit: glcE; glycolate dehydrogenase iron-sulfur subunit: glcF.
Glycolaldehyde <=> Glycolate. Glycolaldehyde + NAD+ + H2O <=> Glycolate + NADH + H+ (R01333, EC 1.2.1.21). Catalysed by lactaldehyde dehydrogenase / glycolaldehyde dehydrogenase: aldA (G3580_17495).
Hydroxypyruvate <=> 2-Hydroxy-3-oxopropanoate (R01394, EC 5.3.1.22). Catalysed by hydroxypyruvate isomerase: hyi (G3580_03760).
Ammonia <=> Hydroxylamine. Ammonia + NAD+ + H2O <=> Hydroxylamine + NADH + H+ (R00143, EC 1.7.99.1). Catalysed by nitrite reductase (NO-forming) / hydroxylamine reductase: G3580_16690.
Acetate <=> Acetyl adenylate. ATP + Acetate <=> Diphosphate + Acetyl adenylate (R00316, EC 6.2.1.1). Catalysed by acetyl-CoA synthetase: G3580_00130, G3580_12825, G3580_13600, acs.
Acetyl adenylate <=> Acetyl-CoA. Acetyl adenylate + CoA <=> AMP + Acetyl-CoA (R00236, EC 6.2.1.1). Catalysed by acetyl-CoA synthetase: G3580_00130, G3580_12825, G3580_13600, acs.
Acetaldehyde <=> Acetate. Acetaldehyde + NAD+ + H2O <=> Acetate + NADH + H+ (R00710, EC 1.2.1.3). Catalysed by aldehyde dehydrogenase (NAD+): G3580_12775.
Acetaldehyde <=> Acetate. Acetaldehyde + NADP+ + H2O <=> Acetate + NADPH + H+ (R00711, EC 1.2.1.-). Catalysed by aldehyde dehydrogenase: G3580_07470.
(S)-Lactate <=> Lactoyl-CoA. Lactoyl-CoA + Propanoate <=> (S)-Lactate + Propanoyl-CoA (R01449, EC 2.8.3.1). Catalysed by propionate CoA-transferase: G3580_17170.
Methylglyoxal <=> Pyruvate. Methylglyoxal + NAD+ + H2O <=> Pyruvate + NADH + H+ (R00203, EC 1.2.1.22). Catalysed by lactaldehyde dehydrogenase / glycolaldehyde dehydrogenase: aldA.
Acetyl phosphate <=> Acetate. Acetyl phosphate + H2O <=> Acetate + Orthophosphate (R00317, EC 3.6.1.7). Catalysed by acylphosphatase: G3580_15565.
Pyruvate <=> Acetyl-CoA. Pyruvate + CoA + NAD+ <=> Acetyl-CoA + CO2 + NADH + H+ (R00209, EC 1.2.1.104). Catalysed by pyruvate dehydrogenase E1 component: aceE (G3580_13770); dihydrolipoyl dehydrogenase: lpdA; pyruvate dehydrogenase E2 component (dihydrolipoyllysine-residue acetyltransferase): G3580_04380, aceF (G3580_13775).
Pyruvate <=> L-Cysteine. L-Cysteine + H2O <=> Hydrogen sulfide + Pyruvate + Ammonia (R00782, EC 4.4.1.13). Catalysed by cysteine-S-conjugate beta-lyase: G3580_16220.
L-Cystine <=> Thiocysteine. L-Cystine + H2O <=> Pyruvate + Ammonia + Thiocysteine (R02408, EC 4.4.1.13). Catalysed by cysteine-S-conjugate beta-lyase: G3580_16220.
Pyruvate <=> D-Alanine. D-Alanine + 2-Oxoglutarate <=> Pyruvate + D-Glutamate (R01148, EC 2.6.1.21). Catalysed by D-alanine transaminase: G3580_01245.
D-Alanine <=> D-Alanyl-D-alanine. ATP + 2 D-Alanine <=> ADP + Orthophosphate + D-Alanyl-D-alanine (R01150, EC 6.3.2.4). Catalysed by D-alanine-D-alanine ligase: G3580_04900.
